Transport in Phocaeicola dorei DSM 17855
Subsystem of Bacteroides dorei DSM 17855 (cgj-tang/MAMBO_MCMC_run), a genome-scale metabolic model of Phocaeicola dorei DSM 17855. It holds 44 reactions and 37 genes.
The model file names no subsystems; reactions are grouped by the subsystem or pathway that their identifiers have in BiGG, VMH, KEGG or MetaCyc, so a group may be only a fragment of its pathway.

1. Adenosylcobalamin transport via ABC system (ADOCBLabc)
   Adenosylcobalamin [extracellular] + ATP [cytosol] + H2O [cytosol] => Adenosylcobalamin [cytosol] + ADP [cytosol] + H+ [cytosol] + phosphate [cytosol]
   Genes: 0000000.0.peg.2591 [g62] or (0000000.0.peg.2602 [g63] and 0000000.0.peg.2603 [g64]) or (0000000.0.peg.3265 [g65] and 0000000.0.peg.3266 [g66])

2. L-arabinose transport via proton symport (ARBt2r)
   L-arabinose [extracellular] + H+ [extracellular] <=> L-arabinose [cytosol] + H+ [cytosol]
   Genes: 0000000.0.peg.4177 [g129]

3. arsenobetaine transport in via ABC system (ARSENBabc)
   Arsenobetaine [extracellular] + ATP [cytosol] + H2O [cytosol] => ADP [cytosol] + Arsenobetaine [cytosol] + H+ [cytosol] + phosphate [cytosol]
   Genes: 0000000.0.peg.2445 [g135] and 0000000.0.peg.2446 [g136]

4. L-asparagine reversible transport via proton symport (ASNt2r)
   L-asparagine [extracellular] + H+ [extracellular] <=> L-asparagine [cytosol] + H+ [cytosol]

5. Cob(II)alamin transport via ABC system (CBL2abc)
   ATP [cytosol] + Cob(II)alamin [extracellular] + H2O [cytosol] => ADP [cytosol] + Cob(II)alamin [cytosol] + H+ [cytosol] + phosphate [cytosol]
   Genes: 0000000.0.peg.2591 [g62] or (0000000.0.peg.2602 [g63] and 0000000.0.peg.2603 [g64]) or (0000000.0.peg.3265 [g65] and 0000000.0.peg.3266 [g66])

6. cadmium transport out via ABC system (CD2abc1), EC 3.6.3.3, 3.6.3.46
   ATP [cytosol] + Cadmium [cytosol] + H2O [cytosol] => ADP [cytosol] + Cadmium [extracellular] + H+ [cytosol] + phosphate [cytosol]
   Genes: 0000000.0.peg.3144 [g180] or 0000000.0.peg.3707 [g181]

7. cobalt transport in/out via permease (no H+) (COBALTt5)
   Co2+ [cytosol] <=> Co2+ [extracellular]
   Genes: 0000000.0.peg.4023 [g194]

8. chromate transport out via proton antiport (CRO4t3)
   chromate [cytosol] + H+ [extracellular] <=> chromate [extracellular] + H+ [cytosol]
   Genes: 0000000.0.peg.480 [g200] and 0000000.0.peg.481 [g201]

9. Crotono-betaine ABC transport (CTBTabc)
   ATP [cytosol] + crotonobetaine [extracellular] + H2O [cytosol] => ADP [cytosol] + crotonobetaine [cytosol] + H+ [cytosol] + phosphate [cytosol]
   Genes: 0000000.0.peg.2445 [g135] and 0000000.0.peg.2446 [g136]

10. iron (II) transport via ABC system (FE2abc)
   ATP [cytosol] + Fe2+ [extracellular] + H2O [cytosol] => ADP [cytosol] + Fe2+ [cytosol] + H+ [cytosol] + phosphate [cytosol]
   Genes: 0000000.0.peg.2986 [g291]

11. iron (III) transport via ABC system (FE3abc), EC 3.6.3.30
   ATP [cytosol] + Fe3+ [extracellular] + H2O [cytosol] => ADP [cytosol] + Fe3+ [cytosol] + H+ [cytosol] + phosphate [cytosol]

12. Galactitol transport via PEP:Pyr PTS (GALTpts)
   galactitol [extracellular] + Phosphoenolpyruvate [cytosol] => Galactitol 1-phosphate [cytosol] + pyruvate [cytosol]
   Genes: 0000000.0.peg.2865 [g322]

13. galacturonate transport in via proton symport (GALURt2r)
   D-Galacturonate [cytosol] + H+ [cytosol] <=> D-Galacturonate [extracellular] + H+ [extracellular]
   Genes: 0000000.0.peg.2867 [g323]

14. gbbtn[c] ABC transport (GBBTNabc)
   ATP [cytosol] + gamma-butyrobetaine [extracellular] + H2O [cytosol] => ADP [cytosol] + gamma-butyrobetaine [cytosol] + H+ [cytosol] + phosphate [cytosol]
   Genes: 0000000.0.peg.2445 [g135] and 0000000.0.peg.2446 [g136]

15. glucuronate transport in via proton symport (GLCURt2r)
   D-glucuronate [extracellular] + H+ [extracellular] <=> D-glucuronate [cytosol] + H+ [cytosol]
   Genes: 0000000.0.peg.2867 [g323]

16. D-glucose transport via ABC system (GLCabc), EC 3.6.3.17
   ATP [cytosol] + D-glucose [extracellular] + H2O [cytosol] => ADP [cytosol] + D-glucose [cytosol] + H+ [cytosol] + phosphate [cytosol]

17. L-glutamate transport via proton symport, reversible (GLUt2r)
   L-glutamate(1-) [extracellular] + H+ [extracellular] <=> L-glutamate(1-) [cytosol] + H+ [cytosol]
   Genes: 0000000.0.peg.3329 [g360]

18. Glycine betaine transport via ABC system (GLYBabc)
   ATP [cytosol] + glycine betaine [extracellular] + H2O [cytosol] => ADP [cytosol] + glycine betaine [cytosol] + H+ [cytosol] + phosphate [cytosol]
   Genes: 0000000.0.peg.2444 [g362] and 0000000.0.peg.2445 [g135] and 0000000.0.peg.2446 [g136]

19. hydrogen transport (H2td)
   Hydrogen [cytosol] <=> Hydrogen [extracellular]

20. Heme transport via ABC system (HEMEti), EC 3.6.3.41
   ATP [cytosol] + H2O [cytosol] + Protoheme [extracellular] => ADP [cytosol] + H+ [cytosol] + Protoheme [cytosol] + phosphate [cytosol]

21. inosine transport in via proton symport, reversible (INSt2)
   H+ [extracellular] + Inosine [extracellular] <=> H+ [cytosol] + Inosine [cytosol]
   Genes: 0000000.0.peg.1379 [g60]

22. lactose transport via ABC system (import) (LCTSabc)
   ATP [cytosol] + H2O [cytosol] + Lactose [extracellular] => ADP [cytosol] + H+ [cytosol] + Lactose [cytosol] + phosphate [cytosol]

23. L-leucine reversible transport via proton symport (LEUt2r)
   H+ [extracellular] + L-leucine [extracellular] <=> H+ [cytosol] + L-leucine [cytosol]

24. L-lysine transport out via proton antiport reversible (LYSt3r)
   H+ [extracellular] + L-lysinium(1+) [cytosol] <=> H+ [cytosol] + L-lysinium(1+) [extracellular]
   Genes: 0000000.0.peg.484 [g450]

25. maltose transport via ABC system (MALTabc), EC 3.6.3.19
   ATP [cytosol] + H2O [cytosol] + Maltose [extracellular] => ADP [cytosol] + H+ [cytosol] + Maltose [cytosol] + phosphate [cytosol]

26. mannotriose transport via ABC transporter (MANTRabc)
   ATP [cytosol] + H2O [cytosol] + mannotriose (beta-1,4) [extracellular] => ADP [cytosol] + H+ [cytosol] + mannotriose (beta-1,4) [cytosol] + phosphate [cytosol]

27. mannose transport via ABC transporter (MANabc)
   ATP [cytosol] + H2O [cytosol] + D-Mannose [extracellular] => ADP [cytosol] + H+ [cytosol] + D-Mannose [cytosol] + phosphate [cytosol]

28. L-methionine S-oxide transport via ABC system (METSOX1abc)
   ATP [cytosol] + H2O [cytosol] + L-Methionine Sulfoxide [extracellular] => ADP [cytosol] + H+ [cytosol] + L-Methionine Sulfoxide [cytosol] + phosphate [cytosol]

29. manganese transport in via proton symport (MNt2)
   H+ [extracellular] + Mn2+ [extracellular] => H+ [cytosol] + Mn2+ [cytosol]
   Genes: 0000000.0.peg.4064 [g492]

30. phosphate transport via ABC system (PIabc), EC 3.6.3.27
   ATP [cytosol] + H2O [cytosol] + phosphate [extracellular] => ADP [cytosol] + H+ [cytosol] + 2 phosphate [cytosol]
   Genes: 0000000.0.peg.825 [g577] and 0000000.0.peg.826 [g578] and 0000000.0.peg.828 [g579] and 0000000.0.peg.829 [g580]

31. L-proline transport via ABC system (PROabc)
   ATP [cytosol] + H2O [cytosol] + L-proline [extracellular] => ADP [cytosol] + H+ [cytosol] + phosphate [cytosol] + L-proline [cytosol]
   Genes: 0000000.0.peg.2444 [g362]

32. Putrescine-ABC transport (PTRCabc), EC 3.6.3.31
   ATP [cytosol] + H2O [cytosol] + Putrescine [extracellular] => ADP [cytosol] + H+ [cytosol] + phosphate [cytosol] + Putrescine [cytosol]
   Genes: 0000000.0.peg.2154 [g611] and 0000000.0.peg.2155 [g612] and 0000000.0.peg.2156 [g613] and 0000000.0.peg.2157 [g614]

33. D-ribose transport via ABC system (RIBabc), EC 3.6.3.17
   ATP [cytosol] + H2O [cytosol] + D-ribose [extracellular] => ADP [cytosol] + H+ [cytosol] + phosphate [cytosol] + D-ribose [cytosol]
   Genes: 0000000.0.peg.76 [g254]

34. L-serine reversible transport via proton symport (SERt2r)
   H+ [extracellular] + L-serine [extracellular] <=> H+ [cytosol] + L-serine [cytosol]

35. sulfate transport in via proton symport (SO4t2)
   H+ [extracellular] + sulfate [extracellular] <=> H+ [cytosol] + sulfate [cytosol]
   Genes: 0000000.0.peg.2076 [g656] or 0000000.0.peg.23 [g657]

36. spermidine transport via ABC system (SPMDabc), EC 3.6.3.31
   ATP [cytosol] + H2O [cytosol] + Spermidine [extracellular] => ADP [cytosol] + H+ [cytosol] + phosphate [cytosol] + Spermidine [cytosol]
   Genes: 0000000.0.peg.2154 [g611] and 0000000.0.peg.2155 [g612] and 0000000.0.peg.2156 [g613] and 0000000.0.peg.2157 [g614]

37. L-threonine reversible transport via proton symport (THRt2r)
   H+ [extracellular] + L-threonine [extracellular] <=> H+ [cytosol] + L-threonine [cytosol]

38. L-valine reversible transport via proton symport (VALt2r)
   H+ [extracellular] + L-valine [extracellular] <=> H+ [cytosol] + L-valine [cytosol]

39. xanthine transport in via proton symport (XANt2)
   H+ [extracellular] + Xanthine [extracellular] => H+ [cytosol] + Xanthine [cytosol]
   Genes: 0000000.0.peg.3756 [g733]

40. zinc transport via ABC system (ZNabc), EC 3.6.3.5
   ATP [cytosol] + H2O [cytosol] + Zinc [extracellular] => ADP [cytosol] + H+ [cytosol] + phosphate [cytosol] + Zinc [cytosol]
   Genes: 0000000.0.peg.2036 [g743] and 0000000.0.peg.2037 [g744] and 0000000.0.peg.2777 [g745]

41. Copper transport via ABC system (Cuabc), EC 3.6.3.4
   ATP [cytosol] + Cu2+ [extracellular] + H2O [cytosol] => ADP [cytosol] + Cu2+ [cytosol] + H+ [cytosol] + phosphate [cytosol]
   Genes: 0000000.0.peg.3144 [g180] or 0000000.0.peg.3707 [g181]

42. Copper export via ATPase (Cut1), EC 3.6.3, 3.6.3.4
   ATP [cytosol] + Cu2+ [cytosol] + H2O [cytosol] => ADP [cytosol] + Cu2+ [extracellular] + H+ [cytosol] + phosphate [cytosol]
   Genes: 0000000.0.peg.3144 [g180] or 0000000.0.peg.3707 [g181]

43. magnesium transport via ABC system (MG2abc), EC 3.6.3.2
   ATP [cytosol] + H2O [cytosol] + magnesium [extracellular] => ADP [cytosol] + H+ [cytosol] + magnesium [cytosol] + phosphate [cytosol]

44. magnesium transport in/out via permease (no H+) (MGt5)
   magnesium [cytosol] <=> magnesium [extracellular]
   Genes: 0000000.0.peg.2738 [g481] or 0000000.0.peg.4023 [g194]

Genes: 0000000.0.peg.2591, 0000000.0.peg.2602, 0000000.0.peg.2603, 0000000.0.peg.3265, 0000000.0.peg.3266, 0000000.0.peg.4177, 0000000.0.peg.2445, 0000000.0.peg.2446, 0000000.0.peg.3144, 0000000.0.peg.3707, 0000000.0.peg.4023, 0000000.0.peg.480, 0000000.0.peg.481, 0000000.0.peg.2986, 0000000.0.peg.2865, 0000000.0.peg.2867, 0000000.0.peg.3329, 0000000.0.peg.2444, 0000000.0.peg.1379, 0000000.0.peg.484, 0000000.0.peg.2738, 0000000.0.peg.4064, 0000000.0.peg.825, 0000000.0.peg.826, 0000000.0.peg.828, 0000000.0.peg.829, 0000000.0.peg.2154, 0000000.0.peg.2155, 0000000.0.peg.2156, 0000000.0.peg.2157, 0000000.0.peg.76, 0000000.0.peg.2076, 0000000.0.peg.23, 0000000.0.peg.3756, 0000000.0.peg.2036, 0000000.0.peg.2037, 0000000.0.peg.2777